AGORA2 Streptococcus agalactiae FSL S3 102: Folate metabolism
Organism: Streptococcus agalactiae FSL S3 102
29 reactions and 28 genes.

1. 4-amino-4-deoxychorismate synthase, EC 2.6.1.85
   chorismate + L-glutamine -> 4-amino-4-deoxychorismate + L-glutamate  (cytosol)
   Genes: 1154798.3.1643_21.peg or 1154798.3.270_22.peg

2. 4-aminobenzoate synthase, EC 4.1.3.38
   4-amino-4-deoxychorismate -> 4-Aminobenzoate + H+ + Pyruvate  (cytosol)
   Genes: 1154798.3.270_22.peg

3. dihydropteroate synthase, EC 2.5.1.15
   2-Amino-4-hydroxy-6-hydroxymethyl-7,8-dihydropteridine + 4-Aminobenzoate -> Dihydropteroate + H2O  (cytosol)
   Genes: (SAG0040_RS20095 or folP) or aroA

4. dihydrofolate synthase, EC 6.3.2.12
   ATP + Dihydropteroate + L-glutamate -> ADP + 7,8-Dihydrofolate + H+ + phosphate  (cytosol)
   Genes: 1154798.3.1942_11_19.peg

5. dihydrofolate reductase, EC 1.5.1.3
   7,8-Dihydrofolate + NADP+ <-> Folate + NADPH  (cytosol)
   Genes: QOR44_RS06445 or QOR44_RS08795 or SAG0040_RS13715

6. Dihydrofolate Reductase, EC 1.5.1.3
   7,8-Dihydrofolate + H+ + NADPH <-> NADP+ + 5,6,7,8-Tetrahydrofolate  (cytosol)
   Genes: 1154798.3.637_12.peg

7. 5-Formyltetrahydrofolate:L-glutamate N-formiminotransferase
   5-formyltetrahydrofolate(2-) + L-glutamate <-> H+ + N-Formyl-L-glutamate + 5,6,7,8-Tetrahydrofolate  (cytosol)
   Genes: SAG0040_RS16530 or fmt

8. TetrahydrofolateL-glutamate gamma-ligase (ADP-forming), EC 6.3.2.17
   ATP + L-glutamate + 5,6,7,8-Tetrahydrofolate -> ADP + H+ + phosphate + Tetrahydrofolyl-[Glu](2)  (cytosol)
   Genes: 1154798.3.1942_11_19.peg

9. Formate-Tetrahydrofolate Ligase, EC 6.3.2.17
   ATP + Formate + 5,6,7,8-Tetrahydrofolate -> 10-Formyltetrahydrofolate + ADP + phosphate  (cytosol)
   Genes: WP_000845311.1 or SAG0040_RS19815

10. Folylpolyglutamate Synthetase (10Fthf), EC 6.3.2.17
   10-Formyltetrahydrofolate + ATP + 4 L-glutamate -> 10-formyltetrahydrofolate-[Glu](5) + ADP + 3 H2O + H+ + phosphate  (cytosol)
   Genes: SAG0040_RS20105 and (SAG0040_RS20105 or WP_000222111.1)

11. Methenyltetrahydrofolate Cyclohydrolase, EC 3.5.4.9
   H2O + 5,10-Methenyltetrahydrofolate <-> 10-Formyltetrahydrofolate + H+  (cytosol)
   Genes: (WP_000845311.1 or SAG0040_RS19815) or (SAG0040_RS18415 and SAG0040_RS18415)

12. Glutamate formiminotransferase (EC 2.1.2.5) @ Glutamate formyltransferase
   5-Formiminotetrahydrofolate + L-glutamate <-> N-Formimidoyl-L-glutamate + H+ + 5,6,7,8-Tetrahydrofolate  (cytosol)
   Genes: SAG0040_RS16530 or fmt

13. Glycine Cleavage System, EC 2.1.2.10
   Glycine + NAD+ + 5,6,7,8-Tetrahydrofolate -> CO2 + 5,10-Methylenetetrahydrofolate + NADH + Ammonium  (cytosol)
   Genes: SAG0040_RS18205 or WP_000685108.1

14. methylenetetrahydrofolate reductase NADPH2, EC 1.5.1.20
   5-Methyltetrahydrofolate + NADP+ <-> 2 H+ + 5,10-Methylenetetrahydrofolate + NADPH  (cytosol)
   Genes: SAG0040_RS12325

15. Methylenetetrahydrofolate Dehydrogenase (NADP), EC 1.5.1.5
   5,10-Methylenetetrahydrofolate + NADP+ <-> 5,10-Methenyltetrahydrofolate + NADPH  (cytosol)
   Genes: SAG0040_RS18415 and SAG0040_RS18415

16. aminomethyltransferase
   5-formyltetrahydrofolate(2-) + H+ <-> H2O + 5,10-Methenyltetrahydrofolate  (cytosol)
   Genes: WP_000685108.1 or SAG0040_RS18205

17. rxn03005
   N2-Formyl-N1-(5-phospho-D-ribosyl)glycinamide + 2 H+ + 5,6,7,8-Tetrahydrofolate <-> N1-(5-Phospho-D-ribosyl)glycinamide + H2O + 5,10-Methenyltetrahydrofolate  (cytosol)
   Genes: SAG0040_RS18205 or WP_000685108.1

18. dihydropteroate synthase, EC 2.5.1.15
   2-Amino-4-hydroxy-6-hydroxymethyl-7,8-dihydropteridine diphosphate + 4-Aminobenzoate -> Dihydropteroate + Diphosphate  (cytosol)
   Genes: 1154798.3.1940.peg

19. alkaline phosphatase (Dihydroneopterin), EC 3.1.3.1
   7,8-dihydroneopterin 3-triphosphate(4-) + 3 H2O -> Dihydroneopterin + 2 H+ + 3 phosphate  (cytosol)
   Genes: WP_000721266.1

20. dihydroneopterin aldolase, EC 4.1.2.25
   Dihydroneopterin -> 2-Amino-4-hydroxy-6-hydroxymethyl-7,8-dihydropteridine + glycolaldehyde  (cytosol)
   Genes: 1154798.3.1939_7.peg

21. 2-amino-4-hydroxy-6-hydroxymethyldihydropteridine diphosphokinase, EC 2.7.6.3
   2-Amino-4-hydroxy-6-hydroxymethyl-7,8-dihydropteridine + ATP -> 2-Amino-4-hydroxy-6-hydroxymethyl-7,8-dihydropteridine diphosphate + AMP + H+  (cytosol)
   Genes: 1154798.3.1938.peg

22. Meso-diaminopimelate D-dehydrogenase, EC 1.4.1.16
   meso-2,6-Diaminoheptanedioate + H2O + NADP+ <-> H+ + L-2-Amino-6-oxopimelate + NADPH + Ammonium  (cytosol)
   Genes: WP_000200442.1

23. Dihydroneopterin triphosphate pyrophosphatase, EC 3.6.1.-
   7,8-dihydroneopterin 3-triphosphate(4-) + H2O -> Dihydroneopterin monophosphate + H+ + Diphosphate  (cytosol)

24. Dihydroneopterin monophosphate dephosphorylase, EC 3.6.1.-
   Dihydroneopterin monophosphate + H2O -> Dihydroneopterin + phosphate  (cytosol)

25. 5-Formethyltetrahydrofolate Cyclo-Ligase, EC 6.3.3.2
   5-formyltetrahydrofolate(2-) + ATP -> ADP + 5,10-Methenyltetrahydrofolate + phosphate  (cytosol)
   Genes: WP_000412418.1 or SAG0040_RS13295

26. GTP 7, 8-8, 9-Dihydrolase, EC 3.5.4.16
   GTP + H2O -> Formamidopyrimidine nucleoside triphosphate  (cytosol)
   Genes: SAG0040_RS20100

27. Formamidopyrimidine Nucleoside Triphosphate 7, 8-8, 9-Dihydrolase, EC 3.5.4.16
   Formamidopyrimidine nucleoside triphosphate + H2O -> 2,5-Diaminopyrimidine nucleoside triphosphate + Formate + H+  (cytosol)
   Genes: SAG0040_RS20100

28. GTP 7, 8-8, 9-Dihydrolase, EC 3.5.4.16
   2,5-Diaminopyrimidine nucleoside triphosphate -> 2,5-Diamino-6-(5-triphosphoryl-3,4-trihydroxy-2-oxopentyl)- amino-4-oxopyrimidine  (cytosol)
   Genes: SAG0040_RS20100

29. 2-Amino-4-Hydroxy-6- (Erythro-1, 2, 3-Trihydroxypropyl) Dihydropteridine Triphosphate 7, 8-8, 9-Dihydrolase, EC 3.5.4.16
   7,8-dihydroneopterin 3-triphosphate(4-) + H2O -> 2,5-Diamino-6-(5-triphosphoryl-3,4-trihydroxy-2-oxopentyl)- amino-4-oxopyrimidine  (cytosol)
   Genes: SAG0040_RS20100

Genes: SAG0040_RS16530, fmt, 1154798.3.270_22.peg, 1154798.3.1643_21.peg, WP_000721266.1, WP_000200442.1, QOR44_RS06445, QOR44_RS08795, SAG0040_RS13715, 1154798.3.637_12.peg, 1154798.3.1942_11_19.peg, 1154798.3.1939_7.peg, SAG0040_RS20095, folP, aroA, 1154798.3.1940.peg, WP_000685108.1, SAG0040_RS18205, SAG0040_RS20105, WP_000222111.1, WP_000412418.1, SAG0040_RS13295, WP_000845311.1, SAG0040_RS19815, 1154798.3.1938.peg, SAG0040_RS12325, SAG0040_RS18415, SAG0040_RS20100